Shewanella_oneidensis_MR-1_SEED_model (yw595/SEED): genome-scale metabolic model of Shewanella oneidensis
File iSO783_4.xml in the GitHub repository yw595/SEED.

The model has 865 reactions, 832 metabolites and 575 genes. Metabolites by compartment: cytosol 645, extracellular 187.
The model file names no subsystems; reactions are grouped by the subsystem or pathway that their identifiers have in BiGG, VMH, KEGG or MetaCyc, so a group may be only a fragment of its pathway.

Subsystems (reactions, genes):
- Transport: 125, 88
- Reactions with no subsystem: 122, 90
- Exchange and demand reactions: 94, 0
- Purine metabolism: 58, 34
- Pyrimidine metabolism: 48, 27
- Porphyrin and chlorophyll metabolism: 20, 18
- Arginine and proline metabolism: 19, 16
- Cysteine and methionine metabolism: 19, 13
- Aminoacyl-tRNA biosynthesis: 18, 18
- Glycine, serine and threonine metabolism: 18, 18
- Phenylalanine, tyrosine and tryptophan biosynthesis: 16, 15
- Pentose phosphate pathway: 16, 14
- Alanine, aspartate and glutamate metabolism: 15, 16
- Histidine metabolism: 12, 10
- Lipopolysaccharide biosynthesis: 12, 11
- Amino sugar and nucleotide sugar metabolism: 11, 10
- Pantothenate and CoA biosynthesis: 11, 12
- Glycolysis / Gluconeogenesis: 11, 11
- Ubiquinone and other terpenoid-quinone biosynthesis: 10, 10
- Glyoxylate and dicarboxylate metabolism: 10, 6
- Terpenoid backbone biosynthesis: 10, 8
- Folate biosynthesis: 9, 7
- Riboflavin metabolism: 9, 6
- Nicotinate and nicotinamide metabolism: 9, 8
- Valine, leucine and isoleucine biosynthesis: 8, 7
- Lysine biosynthesis: 8, 8
- Pyruvate metabolism: 8, 8
- Propanoate metabolism: 7, 7
- Valine, leucine and isoleucine degradation: 7, 4
- Vitamin B6 metabolism: 6, 5
- Glycerophospholipid metabolism: 6, 6
- One carbon pool by folate: 6, 5
- Fatty acid biosynthesis: 5, 5
- Starch and sucrose metabolism: 5, 3
- Citrate cycle (TCA cycle): 5, 5
- Methane metabolism: 5, 4
- Glutathione metabolism: 5, 5
- Phenylalanine metabolism: 4, 4
- Thiamine metabolism: 4, 3
- Streptomycin biosynthesis: 4, 4
- Biotin metabolism: 3, 3
- Glycerolipid metabolism: 3, 2
- superpathway of chorismate metabolism: 3, 3
- Tyrosine metabolism: 3, 3
- D-Glutamine and D-glutamate metabolism: 3, 3
- Peptidoglycan biosynthesis: 3, 3
- Sulfur metabolism: 3, 3
- Taurine and hypotaurine metabolism: 2, 2
- D-Alanine metabolism: 2, 2
- beta-Alanine metabolism: 2, 1
- mixed acid fermentation: 2, 1
- Galactose metabolism: 2, 2
- Pentose and glucuronate interconversions: 2, 2
- aerobic respiration I (cytochrome c): 2, 2
- Carbon fixation in photosynthetic organisms: 2, 2
- superpathway of (Kdo)2-lipid A biosynthesis: 1, 0
- S-methyl-5-thio-alpha-D-ribose 1-phosphate degradation II: 1, 1
- superpathway of cytosolic glycolysis (plants), pyruvate dehydrogenase and TCA cycle: 1, 1
- arsenic detoxification (mammals): 1, 1
- NAD de novo biosynthesis IV (anaerobic): 1, 1
- ATP biosynthesis: 1, 3
- Benzoate degradation: 1, 1
- Phenylpropanoid biosynthesis: 1, 1
- L-lysine biosynthesis I: 1, 1
- superpathway of histidine, purine, and pyrimidine biosynthesis: 1, 1
- Butirosin and neomycin biosynthesis: 1, 1
- pentose phosphate pathway (oxidative branch) I: 1, 1
- superpathway of purine nucleotides de novo biosynthesis II: 1, 1
- superpathway of L-arginine, putrescine, and 4-aminobutanoate degradation: 1, 1
- ophiobolin F biosynthesis: 1, 1
- Nitrogen metabolism: 1, 1
- Synthesis and degradation of ketone bodies: 1, 1
- superpathway of branched chain amino acid biosynthesis: 1, 1
- superpathway of methylglyoxal degradation: 1, 1
- superpathway of fatty acid biosynthesis initiation (E. coli): 1, 1
- Inositol phosphate metabolism: 1, 1
- molybdenum cofactor biosynthesis: 1, 1
- L-leucine degradation I: 1, 2
- L-valine degradation I: 1, 2
- L-isoleucine degradation I: 1, 2
- pyruvate fermentation to acetate and lactate I: 1, 1
- Fructose and mannose metabolism: 1, 1
- (aminomethyl)phosphonate degradation: 1, 1
- S-adenosyl-L-methionine cycle I: 1, 1
- Selenocompound metabolism: 1, 1
- superoxide radicals degradation: 1, 1
- polyphosphate metabolism: 1, 1
- bis(tungstenpterin) cofactor biosynthesis: 1, 1

Biomass reaction Biomass: 20000 H2O + 20000 ATP + 0.01 NAD + 0.01 NADP + 0.01 FAD + 3.11 AMP + 9.68 L-Glutamate + 3.51 Glycine + 6.6 L-Alanine + 5.45 L-Lysine + 4.48 L-Aspartate + 2.2 CMP + 3.88 L-Arginine + 8.72 L-Glutamine + 2.6 L-Serine + 1.94 L-Methionine + 1.27 L-Tryptophan + 3.33 L-Phenylalanine + 2.3 L-Tyrosine + 0.79 L-Cysteine + 0.01 Tetrahydrofolate + 2.39 UMP + 5.21 L-Leucine + 0.01 Putrescine + 1.45 L-Histidine + 0.38 N-Acetyl-D-glucosamine + 0.01 5-10-Methylenetetrahydrofolate + 4.01 GMP + 2.12 L-Proline + 4.48 L-Asparagine + 4.12 L-Valine + 2.54 L-Threonine + 0.01 10-Formyltetrahydrofolate + 0.53 dCMP + 0.01 Spermidine + 0.76 dAMP + 0.6 dGMP + 0.73 dTMP + 0.01 Thiamin + 4.06 L-Isoleucine + 1.27 LL-2,6-Diaminopimelate + 0.01 Siroheme + 1.78 UDP-MurNAc + 1.22 N-Acetyl-D-glucosamine1-phosphate + 0.23 D-Glucosamine1-phosphate + 0.01 hemeO + 2.86 tcam + 0.42 1,2-Daicylglycerol (Saureus) + 0.01 SA Free Fatty Acids + 2.51 Cardiolipin (Saureus) + 0.012068 Diglucosyl-diacylglycerol (SA) 2 + 5.3 Glucosyl Phosphoglycerol (SA) + 0.01 Phosphatidylalanine_SA2 + 0.89 Phosphatidylethanolamine (Saureus) + 2.31 Phosphatidylglycerol (Saureus) + 0.01 Phosphatidylglycine_SA2 + 0.01 Phosphatidylleucine_SA2 + 0.15 Phosphatidyllysine_SA2 <=> Biomass

Biomass reaction Biomass: 220 ATP [cytosol] + 220 H2O [cytosol] + 0.001608 DNA, Shewanella oneidensis MR-1 [cytosol] + 0.01114 lps (S. oneidensis MR-1) [cytosol] + 0.027781 Peptidoglycan subunit crosslinked [extracellular] + 0.000487 protein for shewanella MR-1 (aerobic growth) [cytosol] + 0.002818 RNA, Shewanella oneidensis MR-1 [cytosol] + 0.001 AMP [cytosol] + 0.00215 NAD [cytosol] + NADH [cytosol] + 0.0004 NADPH [cytosol] + 0.00013 NADP [cytosol] + CoA [cytosol] + Acetyl-CoA [cytosol] + 0.472431 Glycogen [cytosol] + 1,2-diacyl-sn-glycerol 3-phosphate [cytosol] + 0.069393 Phosphatidylethanolamine [cytosol] + 0.010152 acyl-glycerophosphoethanolamine [cytosol] + 0.020076 Phosphatidylglycerol [cytosol] + 0.000421 acyl-glycerophosphoglycerol [cytosol] + FAD [cytosol] + 0.003 UDP-glucose [cytosol] + Succinyl-CoA [cytosol] + 0.035 Putrescine [cytosol] + 0.007 Spermidine [cytosol] + 0.05 5-Methyltetrahydrofolate [cytosol] + 0.123001 1,2-Diacyl-sn-glycerol [cytosol] => 220 ADP [cytosol] + 220 Phosphate [cytosol] + 220 H+ [cytosol] + Biomass [cytosol]